Path2Models BMID000000141347: Fatty acid degradation
Organism: Idiomarina loihiensis (strain ATCC BAA-735 / DSM 15497 / L2-TR)
34 reactions and 22 genes.
The model assigns no subsystems; reactions are grouped by the KEGG pathway of their KEGG reaction, so a group may be only a fragment of its pathway. Arrows are two-way because the pipeline did not curate directions.

reaction | equation | compartment | EC | gene rule | PMID
Palmitoyl-CoA:oxygen 2-oxidoreductase | H(+) + palmitoyl-CoA + FAD ⇌ H(+) + FADH2 + (E)-hexadec-2-enoyl-CoA | intracellular | 1.3.3.6, 1.3.8.7, 1.3.8.8, 1.3.8.9, 1.3.99.-, 1.3.99.13, 1.3.99.3 | fadE | -
(S)-3-Hydroxyhexadecanoyl-CoA hydro-lyase | H2O + (E)-hexadec-2-enoyl-CoA ⇌ (S)-3-hydroxypalmitoyl-CoA | intracellular | 4.2.1.17, 4.2.1.74 | fadB or fadJ | -
(S)-3-Hydroxyhexadecanoyl-CoA:NAD+ oxidoreductase | H(+) + NADH(2-) + 3-oxopalmitoyl-CoA(4-) ⇌ NAD(+) + (S)-3-hydroxypalmitoyl-CoA | intracellular | 1.1.1.211, 1.1.1.35 | fadB or fadJ | -
(S)-3-Hydroxybutanoyl-CoA:NAD+ oxidoreductase | H(+) + NADH(2-) + acetoacetyl-CoA(4-) ⇌ (S)-3-hydroxybutanoyl-CoA(4-) + NAD(+) | intracellular | 1.1.1.157, 1.1.1.211, 1.1.1.35 | fadB or fadJ | -
(S)-3-Hydroxybutanoyl-CoA hydro-lyase | H2O + crotonoyl-CoA(4-) ⇌ (S)-3-hydroxybutanoyl-CoA(4-) | intracellular | 4.2.1.-, 4.2.1.116, 4.2.1.17, 4.2.1.55 | fadB or fadJ or MetaCyc_GI0U_868_MONOMER or MetaCyc_GI0U_876_MONOMER or MetaCyc_GI0U_1873_MONOMER | -
(S)-3-Hydroxybutanoyl-CoA 3-epimerase | (R)-3-hydroxybutanoyl-CoA(4-) ⇌ (S)-3-hydroxybutanoyl-CoA(4-) | intracellular | 5.1.2.3 | fadB or fadJ | -
(S)-hydroxyhexanoyl-CoA:NAD+ oxidoreductase | H(+) + NADH(2-) + 3-oxohexanoyl-CoA ⇌ (S)-3-hydroxyhexanoyl-CoA + NAD(+) | intracellular | 1.1.1.211, 1.1.1.35 | fadB or fadJ | -
(S)-Hydroxyhexanoyl-CoA hydro-lyase | H2O + trans-hex-2-enoyl-CoA ⇌ (S)-3-hydroxyhexanoyl-CoA | intracellular | 4.2.1.-, 4.2.1.17, 4.2.1.74 | fadB or fadJ | -
(S)-hydroxyoctanoyl-CoA:NAD+ oxidoreductase | H(+) + NADH(2-) + 3-oxooctanoyl-CoA ⇌ (S)-3-hydroxyoctanoyl-CoA + NAD(+) | intracellular | 1.1.1.211, 1.1.1.35 | fadB or fadJ | -
(S)-Hydroxyoctanoyl-CoA hydro-lyase | H2O + trans-oct-2-enoyl-CoA ⇌ (S)-3-hydroxyoctanoyl-CoA | intracellular | 4.2.1.17, 4.2.1.74 | fadB or fadJ | -
(S)-hydroxydecanoyl-CoA:NAD+ oxidoreductase | H(+) + NADH(2-) + 3-oxodecanoyl-CoA ⇌ (S)-3-hydroxydecanoyl-CoA + NAD(+) | intracellular | 1.1.1.211, 1.1.1.35 | fadB or fadJ | -
(S)-Hydroxydecanoyl-CoA hydro-lyase | H2O + trans-dec-2-enoyl-CoA ⇌ (S)-3-hydroxydecanoyl-CoA | intracellular | 4.2.1.17, 4.2.1.74 | fadB or fadJ or MetaCyc_GI0U_868_MONOMER or MetaCyc_GI0U_876_MONOMER or MetaCyc_GI0U_1873_MONOMER | -
(S)-3-hydroxydodecanoyl-CoA:NAD+ oxidoreductase | H(+) + NADH(2-) + 3-oxolauroyl-CoA ⇌ (S)-3-hydroxylauroyl-CoA + NAD(+) | intracellular | 1.1.1.211, 1.1.1.35 | fadB or fadJ | -
(S)-3-Hydroxydodecanoyl-CoA hydro-lyase | H2O + trans-dodec-2-enoyl-CoA(4-) ⇌ (S)-3-hydroxylauroyl-CoA | intracellular | 4.2.1.17, 4.2.1.74 | fadB or fadJ | -
primary_alcohol:NAD+ oxidoreductase | H(+) + NADH(2-) + aldehyde ⇌ NAD(+) + a primary alcohol | intracellular | 1.1.1.1, 1.1.1.71 | yiaY or IL_RS09100 or MetaCyc_GI0U_795_MONOMER or MetaCyc_GI0U_1420_MONOMER or MetaCyc_GI0U_1784_MONOMER | -
(S)-3-Hydroxytetradecanoyl-CoA:NAD+ oxidoreductase | H(+) + NADH(2-) + 3-oxotetradecanoyl-CoA ⇌ (S)-3-hydroxytetradecanoyl-CoA + NAD(+) | intracellular | 1.1.1.211, 1.1.1.35 | fadB or fadJ | -
(S)-3-Hydroxytetradecanoyl-CoA hydro-lyase | H2O + trans-tetradec-2-enoyl-CoA ⇌ (S)-3-hydroxytetradecanoyl-CoA | intracellular | 4.2.1.17, 4.2.1.74 | fadB or fadJ | -
Aldehyde:NAD+ oxidoreductase | H2O + aldehyde + NAD(+) ⇌ 2 H(+) + NADH(2-) + fatty acid anion | intracellular | 1.2.1.3, 1.2.1.5 | IL_RS10245 or MetaCyc_GI0U_73_MONOMER or MetaCyc_GI0U_2007_MONOMER | -
Decanoyl-CoA:(acceptor) 2,3-oxidoreductase | H(+) + FADH2 + trans-dec-2-enoyl-CoA ⇌ H(+) + decanoyl-CoA + FAD | intracellular | 1.3.3.6, 1.3.8.7, 1.3.8.8, 1.3.99.-, 1.3.99.13, 1.3.99.3 | fadE | -
Decanoyl-CoA:acetyl-CoA C-acyltransferase | CoA + 3-oxolauroyl-CoA ⇌ acetyl-CoA(4-) + decanoyl-CoA | intracellular | 2.3.1.155, 2.3.1.16, 2.3.1.9 | fadA or fadI | -
butanoyl-CoA:acetyl-CoA C-butanoyltransferase | CoA + 3-oxohexanoyl-CoA ⇌ acetyl-CoA(4-) + butanoyl-CoA | intracellular | 2.3.1.155, 2.3.1.16, 2.3.1.9 | IL_RS04440 or fadA or fadI | -
Hexanoyl-CoA:acetyl-CoA C-acyltransferase | CoA + 3-oxooctanoyl-CoA ⇌ acetyl-CoA(4-) + hexanoyl-CoA | intracellular | 2.3.1.155, 2.3.1.16, 2.3.1.9 | fadA or fadI | -
Octanoyl-CoA:acetyl-CoA C-acyltransferase | CoA + 3-oxodecanoyl-CoA ⇌ acetyl-CoA(4-) + octanoyl-CoA(4-) | intracellular | 2.3.1.155, 2.3.1.16, 2.3.1.9 | fadA or fadI | -
Lauroyl-CoA:acetyl-CoA C-acyltransferase | CoA + 3-oxotetradecanoyl-CoA ⇌ acetyl-CoA(4-) + lauroyl-CoA(4-) | intracellular | 2.3.1.155, 2.3.1.16, 2.3.1.9 | fadA or fadI | -
myristoyl-CoA:acetylCoA C-myristoyltransferase | CoA + 3-oxopalmitoyl-CoA(4-) ⇌ acetyl-CoA(4-) + myristoyl-CoA(4-) | intracellular | 2.3.1.155, 2.3.1.16, 2.3.1.9 | fadA or fadI | -
Acetyl-CoA:acetyl-CoA C-acetyltransferase | CoA + acetoacetyl-CoA(4-) ⇌ 2 acetyl-CoA(4-) | intracellular | 2.3.1.16, 2.3.1.9 | IL_RS04440 | -
Tetradecanoyl-CoA:(acceptor) 2,3-oxidoreductase | H(+) + myristoyl-CoA(4-) + FAD ⇌ H(+) + FADH2 + trans-tetradec-2-enoyl-CoA | intracellular | 1.3.3.6, 1.3.8.7, 1.3.8.8, 1.3.8.9, 1.3.99.-, 1.3.99.13, 1.3.99.3 | fadE | -
Lauroyl-CoA:(acceptor) 2,3-oxidoreductase | H(+) + lauroyl-CoA(4-) + FAD ⇌ H(+) + FADH2 + trans-dodec-2-enoyl-CoA(4-) | intracellular | 1.3.3.6, 1.3.8.7, 1.3.8.8, 1.3.99.-, 1.3.99.13, 1.3.99.3 | fadE | -
Octanoyl-CoA:oxygen 2-oxidoreductase | H(+) + octanoyl-CoA(4-) + FAD ⇌ H(+) + FADH2 + trans-oct-2-enoyl-CoA | intracellular | 1.3.3.6, 1.3.8.7, 1.3.8.8, 1.3.99.-, 1.3.99.13, 1.3.99.3 | fadE | -
Hexanoyl-CoA:(acceptor) 2,3-oxidoreductase | H(+) + FADH2 + trans-hex-2-enoyl-CoA ⇌ H(+) + hexanoyl-CoA + FAD | intracellular | 1.3.3.6, 1.3.8.1, 1.3.8.7, 1.3.8.8, 1.3.99.-, 1.3.99.13, 1.3.99.2, 1.3.99.3 | fadE | -
Butanoyl-CoA:oxygen 2-oxidoreductase | H(+) + crotonoyl-CoA(4-) + FADH2 ⇌ H(+) + butanoyl-CoA + FAD | intracellular | 1.3.3.6, 1.3.8.1, 1.3.8.7, 1.3.99.-, 1.3.99.2, 1.3.99.3 | fadE | -
cis,cis-3,6-Dodecadienoyl-CoA delta3-cis-delta2-trans-isomerase | trans,cis-Lauro-2,6-dienoyl-CoA ⇌ cis,cis-3,6-Dodecadienoyl-CoA | intracellular | 5.3.3.8 | fadB or fadJ | -
Glutaryl-CoA:(acceptor) 2,3-oxidoreductase (decarboxylating) | H(+) + CO(2) + crotonoyl-CoA(4-) + FADH2 ⇌ 2 H(+) + glutaryl-CoA(5-) + FAD | intracellular | 1.3.8.6, 1.3.99.7 | IL_RS00900 | -
Palmitate:CoA ligase (AMP-forming) | diphosphate(3-) + AMP + palmitoyl-CoA ⇌ palmitate + CoA + ATP | intracellular | 6.2.1.12, 6.2.1.3 | fadD or MetaCyc_GI0U_92_MONOMER or MetaCyc_GI0U_131_MONOMER or MetaCyc_GI0U_1837_MONOMER | -

Genes: fadE, fadB, fadJ, MetaCyc_GI0U_868_MONOMER, MetaCyc_GI0U_876_MONOMER, MetaCyc_GI0U_1873_MONOMER, IL_RS04440, fadA, fadI, yiaY, IL_RS09100, MetaCyc_GI0U_795_MONOMER, MetaCyc_GI0U_1420_MONOMER, MetaCyc_GI0U_1784_MONOMER, IL_RS00900, IL_RS10245, MetaCyc_GI0U_73_MONOMER, MetaCyc_GI0U_2007_MONOMER, fadD, MetaCyc_GI0U_92_MONOMER, MetaCyc_GI0U_131_MONOMER, MetaCyc_GI0U_1837_MONOMER